Methylobacillus flagellatus KT (ModelSEED/ProjectNotebooks): Reactions with no subsystem (part 1 of 2)
Organism: Methylobacillus flagellatus KT
337 reactions and 222 genes.

reaction | equation | compartment | EC | gene rule | PMID
rxn09997: 4-amino-5-hydroxymethyl-2-methylpyrimidine synthetase | AIR + H2O <=> Toxopyrimidine + Phosphate + 2 H+ + 0.5 O2 + Glycolaldehyde | cytosol | - | peg_2556 | -
rxn00558: D-Glucose-6-phosphate ketol-isomerase | D-glucose-6-phosphate <=> D-fructose-6-phosphate | cytosol | 5.3.1.9 | peg_1349 | -
rxn00547: ATP:D-fructose 6-phosphotransferase | D-Fructose + ATP <=> D-fructose-6-phosphate + ADP | cytosol | 2.7.1.1, 2.7.1.4 | peg_2642 | -
rxn09130: Phospholipase A1 (phosphatidylethanolamine, n-C12:0) (periplasm) | H2O + phosphatidylethanolamine didodecanoyl <=> 2-Acyl-sn-glycero-3-phosphoethanolamine dodecanoyl + ddca + H+ | cytosol | 3.1.1.32 | peg_1427 | -
rxn09123: Phospholipase A1 (phosphatidate, n-C12:0) (periplasm) | 1,2-didodecanoyl-sn-glycerol 3-phosphate + H2O <=> ddca + H+ + 2-dodecanoyl-sn-glycerol 3-phosphate | cytosol | 3.1.1.32 | peg_1427 | -
rxn09144: Phospholipase A2 (phosphatidate, n-C12:0) (periplasm) | 1,2-didodecanoyl-sn-glycerol 3-phosphate + H2O <=> ddca + H+ + 1-dodecanoyl-sn-glycerol 3-phosphate | cytosol | 3.1.1.4 | peg_1427 | -
rxn09151: Phospholipase A2 (phosphatidylethanolamine, n-C12:0) (periplasm) | H2O + phosphatidylethanolamine didodecanoyl <=> 1-Acyl-sn-glycero-3-phosphoethanolamine dodecanoyl + ddca + H+ | cytosol | 3.1.1.4 | peg_1427 | -
rxn09137: Phospholipase A1 (phosphatidylglycerol, n-C12:0) (periplasm) | Phosphatidylglycerol didodecanoyl + H2O <=> ddca + H+ + 2-Acyl-sn-glycero-3-phosphoglycerol dodecanoyl | cytosol | 3.1.1.32 | peg_1427 | -
rxn09158: Phospholipase A2 (phosphatidylglycerol, n-C12:0) (periplasm) | Phosphatidylglycerol didodecanoyl + H2O <=> 1-Acyl-sn-glycero-3-phosphoglycerol dodecanoyl + ddca + H+ | cytosol | 3.1.1.4 | peg_1427 | -
rxn08083: 1-tetradecanoyl-sn-glycerol 3-phosphate O-acyltransferase (n-C12:0) | Dodecanoyl-ACP + 1-dodecanoyl-sn-glycerol 3-phosphate => 1,2-didodecanoyl-sn-glycerol 3-phosphate + ACP | cytosol | 2.3.1.51 | peg_644 | -
rxn05358: 2-methylbutanoyl-CoA:[acyl-carrier-protein] transferase | 2-Methylbutyryl-CoA + ACP <=> CoA + 2-methylbutyryl-ACP | cytosol | 2.3.1.0 | peg_1528 | -
rxn05359: 4-methyl-3-oxo-hexanoyl-ACP:malonyl-[acyl-carrier-protein] C-acyltransferase (decarboxylating) | H+ + 2-methylbutyryl-ACP + Malonyl-acyl-carrierprotein- => 4-methyl-3-oxo-hexanoyl-ACP + CO2 + ACP | cytosol | 2.3.1.0 | peg_2676 or peg_1525 or peg_1529 | -
rxn05383: 3-methylbutanoyl-CoA:[acyl-carrier-protein] transferase | Isovaleryl-CoA + ACP <=> isovaleryl-ACP + CoA | cytosol | 2.3.1.0 | peg_1528 | -
rxn05384: 3-methylbutanoyl-ACP:malonyl-[acyl-carrier-protein] C-acyltransferase (decarboxylating) | isovaleryl-ACP + H+ + Malonyl-acyl-carrierprotein- => CO2 + ACP + 5-methyl-3-oxo-hexanoyl-ACP | cytosol | 2.3.1.0 | peg_2676 or peg_1525 or peg_1529 | -
bio00050: Biomass | 9.68992e-05 Mg + 6.42426e-06 GMP + 3.78759e-06 Heme + 5.27343e-06 GDP + 5.82852e-06 S-Adenosyl-L-methionine + 5.0888e-06 5-Methyltetrahydrofolate + 4.15282e-05 Fe2+ + 5.79945e-06 CDP + 1.60875e-05 Phosphatidylglycerol dioctadecanoyl + 8.89047e-06 Anteisoheptadecanoylcardiolipin (B. subtilis) + 2.97009e-06 FAD + 40 ATP + 0.05 mRNA + 4.15282e-05 fe3 + 6.72133e-06 AMP + 3.6914e-05 Cu2+ + 6.64452e-05 Cl- + 2.58398e-05 Putrescine + 3.94166e-05 Co2+ + 3.04395e-06 CoA + 1.49844e-05 core oligosaccharide lipid A + 5.49783e-06 TPP + 3.15338e-05 Peptidoglycan polymer (n subunits) + 5.96303e-05 K+ + 1.32135e-05 PPi + 1.57134e-05 Spermidine + 5.81395e-05 Ca2+ + 5.24962e-06 Tetrahydrofolate + 4.22833e-05 Mn2+ + 2.42248e-05 Sulfate + 6.76407e-05 Bactoprenyl diphosphate + 3.57782e-05 Zn2+ + 0.025 DNA + 6.51423e-06 ACP + 40 H2O + 8.54993e-06 Stearoylcardiolipin (B. subtilis) + 3.13844e-06 NADP + 1.66889e-05 Dianteisoheptadecanoylphosphatidylglycerol + 0.5 Protein + 1.66889e-05 Diisoheptadecanoylphosphatidylglycerol + 1.47282e-06 Calomide + 6.18506e-06 Riboflavin + 9.45358e-06 Pyridoxal phosphate + 7.2223e-06 CMP + 3.20328e-06 Ubiquinone-8 + 4.93754e-06 10-Formyltetrahydrofolate + 3.51296e-06 NAD + 4.84496e-06 CTP + 8.89047e-06 Isoheptadecanoylcardiolipin (B. subtilis) + 7.59994e-06 GSH + 4.47227e-06 GTP => 6.51423e-06 apo-ACP + 40 ADP + 40 Phosphate + 3.15338e-05 Peptidoglycan polymer (n-1 subunits) + Biomass + 1.47282e-06 Cobinamide + 40 H+ + 1.47282e-06 Dimethylbenzimidazole | cytosol | - | BOF | -
rxn10199: Peptidoglycan subunit synthesis | Peptidoglycan polymer (n-1 subunits) + Undecaprenyl-diphospho-N-acetylmuramoyl--N-acetylglucosamine-L-ala-D-glu-meso-2-6-diaminopimeloyl-D-ala-D-ala <=> Bactoprenyl diphosphate + Peptidoglycan polymer (n subunits) | cytosol | - | peg_2491 | -
rxn05452: 14-methyl-hexa-decanoyl-ACP:[acyl-carrier-protein] transferase | 14-methyl-hexa-decanoyl-ACP + CoA <=> fa12coa + ACP | cytosol | 2.3.1.0 | peg_1528 | -
rxn10215: anteisoheptadecanoyl-1-acylglycerol-3-phosphate O-acyltransferase | 1-anteisoheptadecanoyl-sn-glycerol 3-phosphate + fa12coa => CoA + 1,2-dianteisoheptadecanoyl-sn-glycerol 3-phosphate | cytosol | 2.3.1.51 | peg_644 | -
rxn10221: anteisoheptadecanoyl-phosphatidate cytidylyltransferase | CTP + 1,2-dianteisoheptadecanoyl-sn-glycerol 3-phosphate <=> CDP-1,2-dianteisoheptadecanoylglycerol + PPi | cytosol | 2.7.7.41 | peg_1547 | -
rxn10227: anteisoheptadecanoyl-CDPdiacylglycerol-serine O-phosphatidyltransferase | CDP-1,2-dianteisoheptadecanoylglycerol + L-Serine => Dianteisoheptadecanoylphosphatidylserine + CMP + H+ | cytosol | 2.7.8.8 | peg_510 | -
rxn10260: anteisoheptadecanoyl-CDPdiacylglycerol:sn-glycerol-3-phosphate 3-phosphatidyltransferase | CDP-1,2-dianteisoheptadecanoylglycerol + Glycerol-3-phosphate <=> Dianteisoheptadecanoylphosphatidylglycerophosphate + CMP | cytosol | 2.7.8.5 | peg_1829 | -
rxn10266: anteisoheptadecanoyl-Phosphatidylglycerophosphate phosphohydrolase | Dianteisoheptadecanoylphosphatidylglycerophosphate + H2O => Dianteisoheptadecanoylphosphatidylglycerol + Phosphate + H+ | cytosol | 3.1.3.27 | peg_568 | -
rxn10338: anteisoheptadecanoyl-cardiolipin synthase | 2 Dianteisoheptadecanoylphosphatidylglycerol <=> Anteisoheptadecanoylcardiolipin (B. subtilis) + Glycerol | cytosol | - | peg_1191 or peg_2406 | -
rxn10342: isohexadecanoyl-cardiolipin synthase | 2 Diisohexadecanoylphosphatidylglycerol <=> Isohexadecanoylcardiolipin (B. subtilis) + Glycerol | cytosol | - | peg_1191 or peg_2406 | -
rxn10341: anteisopentadecanoyl-cardiolipin synthase | 2 Dianteisopentadecanoylphosphatidylglycerol <=> Glycerol + Anteisopentadecanoylcardiolipin (B. subtilis) | cytosol | - | peg_1191 or peg_2406 | -
rxn10340: isopentadecanoyl-cardiolipin synthase | 2 Diisopentadecanoylphosphatidylglycerol <=> Isopentadecanoylcardiolipin (B. subtilis) + Glycerol | cytosol | - | peg_1191 or peg_2406 | -
rxn10336: stearoyl-cardiolipin synthase | 2 Phosphatidylglycerol dioctadecanoyl <=> Glycerol + Stearoylcardiolipin (B. subtilis) | cytosol | - | peg_1191 or peg_2406 | -
rxn10335: myristoyl-cardiolipin synthase | 2 Phosphatidylglycerol ditetradecanoyl <=> Myristoylcardiolipin (B. subtilis) + Glycerol | cytosol | - | peg_1191 or peg_2406 | -
rxn10334: palmitoyl-cardiolipin synthase | 2 Phosphatidylglycerol dihexadecanoyl <=> Glycerol + Palmitoylcardiolipin (B. subtilis) | cytosol | - | peg_1191 or peg_2406 | -
rxn10339: isotetradecanoyl-cardiolipin synthase | 2 Diisotetradecanoylphosphatidylglycerol <=> Glycerol + Isotetradecanoylcardiolipin (B. subtilis) | cytosol | - | peg_1191 or peg_2406 | -
rxn10337: isoheptadecanoyl-cardiolipin synthase | 2 Diisoheptadecanoylphosphatidylglycerol <=> Glycerol + Isoheptadecanoylcardiolipin (B. subtilis) | cytosol | - | peg_1191 or peg_2406 | -
rxn10254: anteisoheptadecanoyl-Diacylglycerol kinase | 1,2-Dianteisoheptadecanoyl-sn-glycerol + ATP <=> ADP + 1,2-dianteisoheptadecanoyl-sn-glycerol 3-phosphate | cytosol | 2.7.1.107 | peg_791 | -
rxn10206: anteisoheptadecanoyl-glycerol-3-phosphate O-acyltransferase | fa12coa + Glycerol-3-phosphate => 1-anteisoheptadecanoyl-sn-glycerol 3-phosphate + CoA | cytosol | 2.3.1.15 | peg_2351 and peg_1530 | -
rxn05453: 13-methyl-tetra-decanoyl-ACP:[acyl-carrier-protein] transferase | 13-methyl-tetra-decanoyl-ACP + CoA <=> fa3coa + ACP | cytosol | 2.3.1.0 | peg_1528 | -
rxn10217: isopentadecanoyl-1-acylglycerol-3-phosphate O-acyltransferase | fa3coa + 1-isopentadecanoyl-sn-glycerol 3-phosphate => 1,2-diisopentadecanoyl-sn-glycerol 3-phosphate + CoA | cytosol | 2.3.1.51 | peg_644 | -
rxn10223: isopentadecanoyl-phosphatidate cytidylyltransferase | 1,2-diisopentadecanoyl-sn-glycerol 3-phosphate + CTP <=> CDP-1,2-diisopentadecanoylglycerol + PPi | cytosol | 2.7.7.41 | peg_1547 | -
rxn10229: isopentadecanoyl-CDPdiacylglycerol-serine O-phosphatidyltransferase | CDP-1,2-diisopentadecanoylglycerol + L-Serine => CMP + Diisopentadecanoylphosphatidylserine + H+ | cytosol | 2.7.8.8 | peg_510 | -
rxn10262: isopentadecanoyl-CDPdiacylglycerol:sn-glycerol-3-phosphate 3-phosphatidyltransferase | CDP-1,2-diisopentadecanoylglycerol + Glycerol-3-phosphate <=> CMP + Diisopentadecanoylphosphatidylglycerophosphate | cytosol | 2.7.8.5 | peg_1829 | -
rxn10268: isopentadecanoyl-Phosphatidylglycerophosphate phosphohydrolase | H2O + Diisopentadecanoylphosphatidylglycerophosphate => Diisopentadecanoylphosphatidylglycerol + Phosphate + H+ | cytosol | 3.1.3.27 | peg_568 | -
rxn10256: isopentadecanoyl-Diacylglycerol kinase | 1,2-Diisopentadecanoyl-sn-glycerol + ATP <=> ADP + 1,2-diisopentadecanoyl-sn-glycerol 3-phosphate | cytosol | 2.7.1.107 | peg_791 | -
rxn10208: isopentadecanoyl-glycerol-3-phosphate O-acyltransferase | fa3coa + Glycerol-3-phosphate => 1-isopentadecanoyl-sn-glycerol 3-phosphate + CoA | cytosol | 2.3.1.15 | peg_2351 and peg_1530 | -
rxn05454: 15-methyl-hexa-decanoyl-ACP:[acyl-carrier-protein] transferase | CoA + 15-methyl-hexa-decanoyl-ACP <=> fa11coa + ACP | cytosol | 2.3.1.0 | peg_1528 | -
rxn10214: isoheptadecanoyl-1-acylglycerol-3-phosphate O-acyltransferase | 1-isoheptadecanoyl-sn-glycerol 3-phosphate + fa11coa => CoA + 1,2-diisoheptadecanoyl-sn-glycerol 3-phosphate | cytosol | 2.3.1.51 | peg_644 | -
rxn10220: isoheptadecanoyl-phosphatidate cytidylyltransferase | CTP + 1,2-diisoheptadecanoyl-sn-glycerol 3-phosphate <=> CDP-1,2-diisoheptadecanoylglycerol + PPi | cytosol | 2.7.7.41 | peg_1547 | -
rxn10226: isoheptadecanoyl-CDPdiacylglycerol-serine O-phosphatidyltransferase | CDP-1,2-diisoheptadecanoylglycerol + L-Serine => CMP + Diisoheptadecanoylphosphatidylserine + H+ | cytosol | 2.7.8.8 | peg_510 | -
rxn10259: isoheptadecanoyl-CDPdiacylglycerol:sn-glycerol-3-phosphate 3-phosphatidyltransferase | CDP-1,2-diisoheptadecanoylglycerol + Glycerol-3-phosphate <=> Diisoheptadecanoylphosphatidylglycerophosphate + CMP | cytosol | 2.7.8.5 | peg_1829 | -
rxn10265: isoheptadecanoyl-Phosphatidylglycerophosphate phosphohydrolase | Diisoheptadecanoylphosphatidylglycerophosphate + H2O => Phosphate + Diisoheptadecanoylphosphatidylglycerol + H+ | cytosol | 3.1.3.27 | peg_568 | -
rxn10253: isoheptadecanoyl-Diacylglycerol kinase | 1,2-Diisoheptadecanoyl-sn-glycerol + ATP <=> ADP + 1,2-diisoheptadecanoyl-sn-glycerol 3-phosphate | cytosol | 2.7.1.107 | peg_791 | -
rxn10205: isoheptadecanoyl-glycerol-3-phosphate O-acyltransferase | fa11coa + Glycerol-3-phosphate => 1-isoheptadecanoyl-sn-glycerol 3-phosphate + CoA | cytosol | 2.3.1.15 | peg_2351 and peg_1530 | -
rxn05455: 12-methyl-tridecanoyl-ACP:[acyl-carrier-protein] transferase | CoA + 12-methyl-tridecanoyl-ACP <=> fa1coa + ACP | cytosol | 2.3.1.0 | peg_1528 | -
rxn10216: isotetradecanoyl-1-acylglycerol-3-phosphate O-acyltransferase | fa1coa + 1-isotetradecanoyl-sn-glycerol 3-phosphate => CoA + 1,2-diisotetradecanoyl-sn-glycerol 3-phosphate | cytosol | 2.3.1.51 | peg_644 | -
rxn10222: isotetradecanoyl-phosphatidate cytidylyltransferase | CTP + 1,2-diisotetradecanoyl-sn-glycerol 3-phosphate <=> CDP-1,2-diisotetradecanoylglycerol + PPi | cytosol | 2.7.7.41 | peg_1547 | -
rxn10228: isotetradecanoyl-CDPdiacylglycerol-serine O-phosphatidyltransferase | CDP-1,2-diisotetradecanoylglycerol + L-Serine => CMP + H+ + Diisotetradecanoylphosphatidylserine | cytosol | 2.7.8.8 | peg_510 | -
rxn10261: isotetradecanoyl-CDPdiacylglycerol:sn-glycerol-3-phosphate 3-phosphatidyltransferase | CDP-1,2-diisotetradecanoylglycerol + Glycerol-3-phosphate <=> CMP + Diisotetradecanoylphosphatidylglycerophosphate | cytosol | 2.7.8.5 | peg_1829 | -
rxn10267: isotetradecanoyl-Phosphatidylglycerophosphate phosphohydrolase | Diisotetradecanoylphosphatidylglycerophosphate + H2O => Diisotetradecanoylphosphatidylglycerol + Phosphate + H+ | cytosol | 3.1.3.27 | peg_568 | -
rxn10255: isotetradecanoyl-Diacylglycerol kinase | ATP + 1,2-Diisotetradecanoyl-sn-glycerol <=> ADP + 1,2-diisotetradecanoyl-sn-glycerol 3-phosphate | cytosol | 2.7.1.107 | peg_791 | -
rxn10207: isotetradecanoyl-glycerol-3-phosphate O-acyltransferase | fa1coa + Glycerol-3-phosphate => CoA + 1-isotetradecanoyl-sn-glycerol 3-phosphate | cytosol | 2.3.1.15 | peg_2351 and peg_1530 | -
rxn05451: 12-methyl-tetra-decanoyl-ACP:[acyl-carrier-protein] transferase | CoA + 12-methyl-tetra-decanoyl-ACP <=> fa4coa + ACP | cytosol | 2.3.1.0 | peg_1528 | -
rxn10218: anteisopentadecanoyl-1-acylglycerol-3-phosphate O-acyltransferase | fa4coa + 1-anteisopentadecanoyl-sn-glycerol 3-phosphate => 1,2-dianteisopentadecanoyl-sn-glycerol 3-phosphate + CoA | cytosol | 2.3.1.51 | peg_644 | -
rxn10224: anteisopentadecanoyl-phosphatidate cytidylyltransferase | 1,2-dianteisopentadecanoyl-sn-glycerol 3-phosphate + CTP <=> CDP-1,2-dianteisopentadecanoylglycerol + PPi | cytosol | 2.7.7.41 | peg_1547 | -
rxn10230: anteisopentadecanoyl-CDPdiacylglycerol-serine O-phosphatidyltransferase | CDP-1,2-dianteisopentadecanoylglycerol + L-Serine => CMP + H+ + Dianteisopentadecanoylphosphatidylserine | cytosol | 2.7.8.8 | peg_510 | -
rxn10263: anteisopentadecanoyl-CDPdiacylglycerol:sn-glycerol-3-phosphate 3-phosphatidyltransferase | CDP-1,2-dianteisopentadecanoylglycerol + Glycerol-3-phosphate <=> Dianteisopentadecanoylphosphatidylglycerophosphate + CMP | cytosol | 2.7.8.5 | peg_1829 | -
rxn10269: anteisopentadecanoyl-Phosphatidylglycerophosphate phosphohydrolase | Dianteisopentadecanoylphosphatidylglycerophosphate + H2O => Phosphate + Dianteisopentadecanoylphosphatidylglycerol + H+ | cytosol | 3.1.3.27 | peg_568 | -
rxn10257: anteisopentadecanoyl-Diacylglycerol kinase | ATP + 1,2-Dianteisopentadecanoyl-sn-glycerol <=> ADP + 1,2-dianteisopentadecanoyl-sn-glycerol 3-phosphate | cytosol | 2.7.1.107 | peg_791 | -
rxn10209: anteisopentadecanoyl-glycerol-3-phosphate O-acyltransferase | fa4coa + Glycerol-3-phosphate => CoA + 1-anteisopentadecanoyl-sn-glycerol 3-phosphate | cytosol | 2.3.1.15 | peg_2351 and peg_1530 | -
rxn05456: 14-methyl-pentadecanoyl-ACP:[acyl-carrier-protein] transferase | CoA + 14-methyl-pentadecanoyl-ACP <=> fa6coa + ACP | cytosol | 2.3.1.0 | peg_1528 | -
rxn10210: isohexadecanoyl-glycerol-3-phosphate O-acyltransferase | fa6coa + Glycerol-3-phosphate => CoA + 1-isohexadecanoyl-sn-glycerol 3-phosphate | cytosol | 2.3.1.15 | peg_2351 and peg_1530 | -
rxn10219: isohexadecanoyl-1-acylglycerol-3-phosphate O-acyltransferase | fa6coa + 1-isohexadecanoyl-sn-glycerol 3-phosphate => CoA + 1,2-diisohexadecanoyl-sn-glycerol 3-phosphate | cytosol | 2.3.1.51 | peg_644 | -
rxn10225: isohexadecanoyl-phosphatidate cytidylyltransferase | 1,2-diisohexadecanoyl-sn-glycerol 3-phosphate + CTP <=> CDP-1,2-diisohexadecanoylglycerol + PPi | cytosol | 2.7.7.41 | peg_1547 | -
rxn10231: isohexadecanoyl-CDPdiacylglycerol-serine O-phosphatidyltransferase | CDP-1,2-diisohexadecanoylglycerol + L-Serine => CMP + Diisohexadecanoylphosphatidylserine + H+ | cytosol | 2.7.8.8 | peg_510 | -
rxn10264: isohexadecanoyl-CDPdiacylglycerol:sn-glycerol-3-phosphate 3-phosphatidyltransferase | CDP-1,2-diisohexadecanoylglycerol + Glycerol-3-phosphate <=> Diisohexadecanoylphosphatidylglycerophosphate + CMP | cytosol | 2.7.8.5 | peg_1829 | -
rxn10270: isohexadecanoyl-Phosphatidylglycerophosphate phosphohydrolase | Diisohexadecanoylphosphatidylglycerophosphate + H2O => Diisohexadecanoylphosphatidylglycerol + Phosphate + H+ | cytosol | 3.1.3.27 | peg_568 | -
rxn10258: isohexadecanoyl-Diacylglycerol kinase | ATP + 1,2-Diisohexadecanoyl-sn-glycerol <=> ADP + 1,2-diisohexadecanoyl-sn-glycerol 3-phosphate | cytosol | 2.7.1.107 | peg_791 | -
rxn05457: tetradecanoyl-ACP:[acyl-carrier-protein] transferase | CoA + Myristoyl-ACP <=> ACP + Myristoyl-CoA | cytosol | - | peg_1528 | -
rxn10212: myristoyl-1-acylglycerol-3-phosphate O-acyltransferase | 1-tetradecanoyl-sn-glycerol 3-phosphate + Myristoyl-CoA => CoA + 1,2-ditetradecanoyl-sn-glycerol 3-phosphate | cytosol | 2.3.1.51 | peg_644 | -
rxn09124: Phospholipase A1 (phosphatidate, n-C14:0) (periplasm) | 1,2-ditetradecanoyl-sn-glycerol 3-phosphate + H2O <=> Myristic acid + 2-tetradecanoyl-sn-glycerol 3-phosphate + H+ | cytosol | 3.1.1.32 | peg_1427 | -
rxn09131: Phospholipase A1 (phosphatidylethanolamine, n-C14:0) (periplasm) | phosphatidylethanolamine ditetradecanoyl + H2O <=> Myristic acid + 2-Acyl-sn-glycero-3-phosphoethanolamine tetradecanoyl + H+ | cytosol | 3.1.1.32 | peg_1427 | -
rxn09145: Phospholipase A2 (phosphatidate, n-C14:0) (periplasm) | 1,2-ditetradecanoyl-sn-glycerol 3-phosphate + H2O <=> Myristic acid + H+ + 1-tetradecanoyl-sn-glycerol 3-phosphate | cytosol | 3.1.1.4 | peg_1427 | -
rxn09152: Phospholipase A2 (phosphatidylethanolamine, n-C14:0) (periplasm) | phosphatidylethanolamine ditetradecanoyl + H2O <=> 1-Acyl-sn-glycero-3-phosphoethanolamine tetradecanoyl + Myristic acid + H+ | cytosol | 3.1.1.4 | peg_1427 | -
rxn09138: Phospholipase A1 (phosphatidylglycerol, n-C14:0) (periplasm) | Phosphatidylglycerol ditetradecanoyl + H2O <=> Myristic acid + 2-Acyl-sn-glycero-3-phosphoglycerol tetradecanoyl + H+ | cytosol | 3.1.1.32 | peg_1427 | -
rxn09159: Phospholipase A2 (phosphatidylglycerol, n-C14:0) (periplasm) | Phosphatidylglycerol ditetradecanoyl + H2O <=> Myristic acid + 1-Acyl-sn-glycero-3-phosphoglycerol tetradecanoyl + H+ | cytosol | 3.1.1.4 | peg_1427 | -
rxn08084: 1-tetradecanoyl-sn-glycerol 3-phosphate O-acyltransferase (n-C14:0) | Myristoyl-ACP + 1-tetradecanoyl-sn-glycerol 3-phosphate => 1,2-ditetradecanoyl-sn-glycerol 3-phosphate + ACP | cytosol | 2.3.1.51 | peg_644 | -
rxn05459: stearyl-ACP:[acyl-carrier-protein] transferase | CoA + Octodecanoyl-ACP <=> strcoa + ACP | cytosol | 2.3.1.3 | peg_1528 | -
rxn10213: stearoyl-1-acylglycerol-3-phosphate O-acyltransferase | strcoa + 1-octadecanoyl-sn-glycerol 3-phosphate => CoA + 1,2-dioctadecanoyl-sn-glycerol 3-phosphate | cytosol | 2.3.1.51 | peg_644 | -
rxn09128: Phospholipase A1 (phosphatidate, n-C18:0) (periplasm) | 1,2-dioctadecanoyl-sn-glycerol 3-phosphate + H2O <=> 2-octadecanoyl-sn-glycerol 3-phosphate + ocdca + H+ | cytosol | 3.1.1.32 | peg_1427 | -
rxn09149: Phospholipase A2 (phosphatidate, n-C18:0) (periplasm) | 1,2-dioctadecanoyl-sn-glycerol 3-phosphate + H2O <=> 1-octadecanoyl-sn-glycerol 3-phosphate + ocdca + H+ | cytosol | 3.1.1.4 | peg_1427 | -
rxn09135: Phospholipase A1 (phosphatidylethanolamine, n-C18:0) (periplasm) | phosphatidylethanolamine dioctadecanoyl + H2O <=> ocdca + 2-Acyl-sn-glycero-3-phosphoethanolamine (n-C18:0) + H+ | cytosol | 3.1.1.32 | peg_1427 | -
rxn09142: Phospholipase A1 (phosphatidylglycerol, n-C18:0) (periplasm) | Phosphatidylglycerol dioctadecanoyl + H2O <=> 2-Acyl-sn-glycero-3-phosphoglycerol octadecanoyl + ocdca + H+ | cytosol | 3.1.1.32 | peg_1427 | -
rxn09156: Phospholipase A2 (phosphatidylethanolamine, n-C18:0) (periplasm) | phosphatidylethanolamine dioctadecanoyl + H2O <=> ocdca + L-2-Lysophosphatidylethanolamine + 3 H+ | cytosol | 3.1.1.4 | peg_1427 | -
rxn09163: Phospholipase A2 (phosphatidylglycerol, n-C18:0) (periplasm) | Phosphatidylglycerol dioctadecanoyl + H2O <=> ocdca + H+ + 1-Acyl-sn-glycero-3-phosphoglycerol octadecanoyl | cytosol | 3.1.1.4 | peg_1427 | -
rxn08822: Lysophospholipase L2 (2-acylglycerophosphotidate, n-C18:0) | 2-octadecanoyl-sn-glycerol 3-phosphate + H2O <=> ocdca + H+ + Glycerol-3-phosphate | cytosol | 3.1.1.5 | GAP | -
rxn09112: Phosphatidylglycerol synthase (n-C16:1) | CDP-1,2-dihexadec-9-enoylglycerol + Glycerol-3-phosphate <=> CMP + Phosphatidylglycerophosphate dihexadec-9-enoyl | cytosol | 2.7.8.5 | peg_1829 | -
rxn09105: phosphatidylglycerol phosphate phosphatase (n-C16:1) | Phosphatidylglycerophosphate dihexadec-9-enoyl + H2O => Phosphatidylglycerol dihexadec-9-enoyl + Phosphate + H+ | cytosol | 3.1.3.27 | peg_568 | -
rxn09141: Phospholipase A1 (phosphatidylglycerol, n-C16:1) (periplasm) | Phosphatidylglycerol dihexadec-9-enoyl + H2O <=> H+ + 2-Acyl-sn-glycero-3-phosphoglycerol hexadec-9-enoyl + hexadecenoate | cytosol | 3.1.1.32 | peg_1427 | -
rxn09127: Phospholipase A1 (phosphatidate, n-C16:1) (periplasm) | 1,2-dihexadec-9-enoyl-sn-glycerol 3-phosphate + H2O <=> 2-hexadec-9-enoyl-sn-glycerol 3-phosphate + H+ + hexadecenoate | cytosol | 3.1.1.32 | peg_1427 | -
rxn09148: Phospholipase A2 (phosphatidate, n-C16:1) (periplasm) | 1,2-dihexadec-9-enoyl-sn-glycerol 3-phosphate + H2O <=> H+ + 1-hexadec-9-enoyl-sn-glycerol 3-phosphate + hexadecenoate | cytosol | 3.1.1.4 | peg_1427 | -
rxn09134: Phospholipase A1 (phosphatidylethanolamine, n-C16:1) (periplasm) | phosphatidylethanolamine dihexadec-9enoyl + H2O <=> H+ + 2-Acyl-sn-glycero-3-phosphoethanolamine hexadec-9-enoyl + hexadecenoate | cytosol | 3.1.1.32 | peg_1427 | -
rxn09155: Phospholipase A2 (phosphatidylethanolamine, n-C16:1) (periplasm) | phosphatidylethanolamine dihexadec-9enoyl + H2O <=> 1-Acyl-sn-glycero-3-phosphoethanolamine hexadec-9-enoyl + H+ + hexadecenoate | cytosol | 3.1.1.4 | peg_1427 | -
rxn09162: Phospholipase A2 (phosphatidylglycerol, n-C16:1) (periplasm) | Phosphatidylglycerol dihexadec-9-enoyl + H2O <=> H+ + 1-Acyl-sn-glycero-3-phosphoglycerol hexadec-9-enoyl + hexadecenoate | cytosol | 3.1.1.4 | peg_1427 | -
rxn08087: 1-hexadec-7-enoyl-sn-glycerol 3-phosphate O-acyltransferase (n-C16:1) | Hexadecenoyl-ACP + 1-hexadec-9-enoyl-sn-glycerol 3-phosphate => 1,2-dihexadec-9-enoyl-sn-glycerol 3-phosphate + ACP | cytosol | 2.3.1.51 | peg_644 | -
rxn05408: 2-methylpropionyl-CoA:[acyl-carrier-protein] transferase | Isobutyryl-CoA + ACP <=> CoA + isobutyryl-ACP | cytosol | 2.3.1.0 | peg_1528 | -
rxn05409: 2-methylpropionyl-ACP:malonyl-[acyl-carrier-protein] C-acyltransferase (decarboxylating) | H+ + isobutyryl-ACP + Malonyl-acyl-carrierprotein- => CO2 + 4-methyl-3-oxo-pentanoyl-ACP + ACP | cytosol | 2.3.1.0 | peg_2676 or peg_1525 or peg_1529 | -
rxn05410: 4-methyl-3-oxo-pentanoyl-ACP:NADP+ oxidoreductase | H+ + 4-methyl-3-oxo-pentanoyl-ACP + NADPH <=> NADP + 4-methyl-3-hydroxy-pentanoyl-ACP | cytosol | 1.1.1.0 | peg_1811 or peg_1527 | -
rxn05411: 4-methyl-3-hydroxy-pentanoyl-ACP hydro-lyase | 4-methyl-3-hydroxy-pentanoyl-ACP <=> 4-methyl-trans-pent-2-enoyl-ACP + H2O | cytosol | 4.2.1.0 | peg_1541 | -
rxn08298: diacylglycerol kinase (n-C16:1) | 1,2-Diacyl-sn-glycerol dihexadec-9-enoyl + ATP <=> ADP + 1,2-dihexadec-9-enoyl-sn-glycerol 3-phosphate | cytosol | 2.7.1.107 | peg_791 | -
rxn08310: CDP-diacylglycerol synthetase (n-C16:1) | 1,2-dihexadec-9-enoyl-sn-glycerol 3-phosphate + CTP <=> CDP-1,2-dihexadec-9-enoylglycerol + PPi | cytosol | 2.7.7.41 | peg_1547 | -
rxn09209: Phosphatidylserine syntase (n-C16:1) | CDP-1,2-dihexadec-9-enoylglycerol + L-Serine => phosphatidylserine dihexadec-9-enoyl + CMP + H+ | cytosol | 2.7.8.8 | peg_510 | -
rxn09111: Phosphatidylglycerol synthase (n-C16:0) | CDP-1,2-dihexadecanoylglycerol + Glycerol-3-phosphate <=> CMP + Phosphatidylglycerophosphate dihexadecanoyl | cytosol | 2.7.8.5 | peg_1829 | -
rxn09104: phosphatidylglycerol phosphate phosphatase (n-C16:0) | Phosphatidylglycerophosphate dihexadecanoyl + H2O => Phosphatidylglycerol dihexadecanoyl + Phosphate + H+ | cytosol | 3.1.3.27 | peg_568 | -
rxn09140: Phospholipase A1 (phosphatidylglycerol, n-C16:0) (periplasm) | Phosphatidylglycerol dihexadecanoyl + H2O <=> Palmitate + H+ + 2-Acyl-sn-glycero-3-phosphoglycerol hexadecanoyl | cytosol | 3.1.1.32 | peg_1427 | -
rxn09126: Phospholipase A1 (phosphatidate, n-C16:0) (periplasm) | 1,2-dihexadecanoyl-sn-glycerol 3-phosphate + H2O <=> Palmitate + 2-hexadecanoyl-sn-glycerol 3-phosphate + H+ | cytosol | 3.1.1.32 | peg_1427 | -
rxn09147: Phospholipase A2 (phosphatidate, n-C16:0) (periplasm) | 1,2-dihexadecanoyl-sn-glycerol 3-phosphate + H2O <=> 1-hexadecanoyl-sn-glycerol 3-phosphate + Palmitate + H+ | cytosol | 3.1.1.4 | peg_1427 | -
rxn09154: Phospholipase A2 (phosphatidylethanolamine, n-C16:0) (periplasm) | phosphatidylethanolamine dihexadecanoyl + H2O <=> 1-Acyl-sn-glycero-3-phosphoethanolamine hexadecanoyl + Palmitate + H+ | cytosol | 3.1.1.4 | peg_1427 | -
rxn09133: Phospholipase A1 (phosphatidylethanolamine, n-C16:0) (periplasm) | phosphatidylethanolamine dihexadecanoyl + H2O <=> Palmitate + 2-Acyl-sn-glycero-3-phosphoethanolamine (n-C16:0) + H+ | cytosol | 3.1.1.32 | peg_1427 | -
rxn09161: Phospholipase A2 (phosphatidylglycerol, n-C16:0) (periplasm) | Phosphatidylglycerol dihexadecanoyl + H2O <=> 1-Acyl-sn-glycero-3-phosphoglycerol hexadecanoyl + Palmitate + H+ | cytosol | 3.1.1.4 | peg_1427 | -
rxn08086: 1-hexadecanoyl-sn-glycerol 3-phosphate O-acyltransferase (n-C16:0) | 1-hexadecanoyl-sn-glycerol 3-phosphate + Palmitoyl-ACP => 1,2-dihexadecanoyl-sn-glycerol 3-phosphate + ACP | cytosol | 2.3.1.51 | peg_644 | -
rxn08297: diacylglycerol kinase (n-C16:0) | 1,2-Diacyl-sn-glycerol dihexadecanoyl + ATP <=> ADP + 1,2-dihexadecanoyl-sn-glycerol 3-phosphate | cytosol | 2.7.1.107 | peg_791 | -
rxn08309: CDP-diacylglycerol synthetase (n-C16:0) | 1,2-dihexadecanoyl-sn-glycerol 3-phosphate + CTP <=> CDP-1,2-dihexadecanoylglycerol + PPi | cytosol | 2.7.7.41 | peg_1547 | -
rxn09208: Phosphatidylserine syntase (n-C16:0) | CDP-1,2-dihexadecanoylglycerol + L-Serine => phosphatidylserine dihexadecanoyl + CMP + H+ | cytosol | 2.7.8.8 | peg_510 | -
rxn10211: palmitoyl-1-acylglycerol-3-phosphate O-acyltransferase | 1-hexadecanoyl-sn-glycerol 3-phosphate + Palmitoyl-CoA => 1,2-dihexadecanoyl-sn-glycerol 3-phosphate + CoA | cytosol | 2.3.1.51 | peg_644 | -
rxn09114: Phosphatidylglycerol synthase (n-C18:1) | CDP-1,2-dioctadec-11-enoylglycerol + Glycerol-3-phosphate <=> Phosphatidylglycerophosphate dioctadec-11-enoyl + CMP | cytosol | 2.7.8.5 | peg_1829 | -
rxn09107: phosphatidylglycerol phosphate phosphatase (n-C18:1) | Phosphatidylglycerophosphate dioctadec-11-enoyl + H2O => Phosphatidylglycerol dioctadec-11-enoyl + Phosphate + H+ | cytosol | 3.1.3.27 | peg_568 | -
rxn09143: Phospholipase A1 (phosphatidylglycerol, n-C18:1) (periplasm) | Phosphatidylglycerol dioctadec-11-enoyl + H2O <=> octadecenoate + 2-Acyl-sn-glycero-3-phosphoglycerol octadec-11-enoyl + H+ | cytosol | 3.1.1.32 | peg_1427 | -
rxn09129: Phospholipase A1 (phosphatidate, n-C18:1) (periplasm) | H2O + 1,2-dioctadec-11-enoyl-sn-glycerol 3-phosphate <=> 2-octadec-11-enoyl-sn-glycerol 3-phosphate + octadecenoate + H+ | cytosol | 3.1.1.32 | peg_1427 | -
rxn09150: Phospholipase A2 (phosphatidate, n-C18:1) (periplasm) | H2O + 1,2-dioctadec-11-enoyl-sn-glycerol 3-phosphate <=> octadecenoate + 1-octadec-11-enoyl-sn-glycerol 3-phosphate + H+ | cytosol | 3.1.1.4 | peg_1427 | -
rxn09136: Phospholipase A1 (phosphatidylethanolamine, n-C18:1) (periplasm) | phosphatidylethanolamine dioctadec-11-enoyl + H2O <=> 2-Acyl-sn-glycero-3-phosphoethanolamine octadec-11-enoyl + octadecenoate + H+ | cytosol | 3.1.1.32 | peg_1427 | -
rxn09157: Phospholipase A2 (phosphatidylethanolamine, n-C18:1) (periplasm) | phosphatidylethanolamine dioctadec-11-enoyl + H2O <=> octadecenoate + L-2-Lysophosphatidylethanolamine + H+ | cytosol | 3.1.1.4 | peg_1427 | -
rxn10379: Phospholipase A2 (phosphatidylethanolamine, n-C18:0) (periplasm) | phosphatidylethanolamine dioctadecanoyl + H2O <=> ocdca_C18H35O2 + L-2-Lysophosphatidylethanolamine + 3 H+ | cytosol | - | peg_1427 | -
rxn10378: Phospholipase A2 (phosphatidate, n-C18:0) (periplasm) | 1,2-dioctadecanoyl-sn-glycerol 3-phosphate + H2O <=> 1-octadecanoyl-sn-glycerol 3-phosphate + ocdca_C18H35O2 + H+ | cytosol | - | peg_1427 | -
rxn10377: Phospholipase A1 (phosphatidylglycerol, n-C18:0) (periplasm) | Phosphatidylglycerol dioctadecanoyl + H2O <=> 2-Acyl-sn-glycero-3-phosphoglycerol octadecanoyl + ocdca_C18H35O2 + H+ | cytosol | - | peg_1427 | -
rxn10376: Phospholipase A1 (phosphatidylethanolamine, n-C18:0) (periplasm) | phosphatidylethanolamine dioctadecanoyl + H2O <=> ocdca_C18H35O2 + 2-Acyl-sn-glycero-3-phosphoethanolamine (n-C18:0) + H+ | cytosol | - | peg_1427 | -
rxn10375: Phospholipase A1 (phosphatidate, n-C18:0) (periplasm) | 1,2-dioctadecanoyl-sn-glycerol 3-phosphate + H2O <=> 2-octadecanoyl-sn-glycerol 3-phosphate + ocdca_C18H35O2 + H+ | cytosol | - | peg_1427 | -
rxn10380: Phospholipase A2 (phosphatidylglycerol, n-C18:0) (periplasm) | Phosphatidylglycerol dioctadecanoyl + H2O <=> ocdca_C18H35O2 + H+ + 1-Acyl-sn-glycero-3-phosphoglycerol octadecanoyl | cytosol | - | peg_1427 | -
rxn08088: 1-octadecanoyl-sn-glycerol 3-phosphate O-acyltransferase (n-C18:0) | 1-octadecanoyl-sn-glycerol 3-phosphate + Octadecanoyl-ACP => 1,2-dioctadecanoyl-sn-glycerol 3-phosphate + ACP | cytosol | 2.3.1.51 | peg_644 | -
rxn08299: diacylglycerol kinase (n-C18:0) | ATP + 1,2-Diacyl-sn-glycerol dioctadecanoyl <=> ADP + 1,2-dioctadecanoyl-sn-glycerol 3-phosphate | cytosol | 2.7.1.107 | peg_791 | -
rxn08311: CDP-diacylglycerol synthetase (n-C18:0) | 1,2-dioctadecanoyl-sn-glycerol 3-phosphate + CTP <=> PPi + CDP-1,2-dioctadecanoylglycerol | cytosol | 2.7.7.41 | peg_1547 | -
rxn09113: Phosphatidylglycerol synthase (n-C18:0) | CDP-1,2-dioctadecanoylglycerol + Glycerol-3-phosphate <=> CMP + Phosphatidylglycerophosphate dioctadecanoyl | cytosol | 2.7.8.5 | peg_1829 | -
rxn09106: phosphatidylglycerol phosphate phosphatase (n-C18:0) | Phosphatidylglycerophosphate dioctadecanoyl + H2O => Phosphatidylglycerol dioctadecanoyl + Phosphate + H+ | cytosol | 3.1.3.27 | peg_568 | -
rxn09210: Phosphatidylserine syntase (n-C18:0) | CDP-1,2-dioctadecanoylglycerol + L-Serine => phosphatidylserine dioctadecanoyl + CMP + H+ | cytosol | 2.7.8.8 | peg_510 | -
rxn09164: Phospholipase A2 (phosphatidylglycerol, n-C18:1) (periplasm) | Phosphatidylglycerol dioctadec-11-enoyl + H2O <=> 1-Acyl-sn-glycero-3-phosphoglycerol octadec-11-enoyl + octadecenoate + H+ | cytosol | 3.1.1.4 | peg_1427 | -
rxn08089: 1-octadec-7-enoyl-sn-glycerol 3-phosphate O-acyltransferase (n-C18:1) | 1-octadec-11-enoyl-sn-glycerol 3-phosphate + Octadecenoyl-ACP => ACP + 1,2-dioctadec-11-enoyl-sn-glycerol 3-phosphate | cytosol | 2.3.1.51 | peg_644 | -
rxn08312: CDP-diacylglycerol synthetase (n-C18:1) | CTP + 1,2-dioctadec-11-enoyl-sn-glycerol 3-phosphate <=> PPi + CDP-1,2-dioctadec-11-enoylglycerol | cytosol | 2.7.7.41 | peg_1547 | -
rxn09211: Phosphatidylserine syntase (n-C18:1) | L-Serine + CDP-1,2-dioctadec-11-enoylglycerol => CMP + H+ + phosphatidylserine dioctadec-11-enoyl | cytosol | 2.7.8.8 | peg_510 | -
rxn08300: diacylglycerol kinase (n-C18:1) | 1,2-Diacyl-sn-glycerol dioctadec-11-enoyl + ATP <=> ADP + 1,2-dioctadec-11-enoyl-sn-glycerol 3-phosphate | cytosol | 2.7.1.107 | peg_791 | -
rxn09109: Phosphatidylglycerol synthase (n-C14:0) | CDP-1,2-ditetradecanoylglycerol + Glycerol-3-phosphate <=> Phosphatidylglycerophosphate ditetradecanoyl + CMP | cytosol | 2.7.8.5 | peg_1829 | -
rxn09102: phosphatidylglycerol phosphate phosphatase (n-C14:0) | Phosphatidylglycerophosphate ditetradecanoyl + H2O => Phosphatidylglycerol ditetradecanoyl + Phosphate + H+ | cytosol | 3.1.3.27 | peg_568 | -
rxn09108: Phosphatidylglycerol synthase (n-C12:0) | CDP-1,2-didodecanoylglycerol + Glycerol-3-phosphate <=> Phosphatidylglycerophosphate didodecanoyl + CMP | cytosol | 2.7.8.5 | peg_1829 | -
rxn09101: phosphatidylglycerol phosphate phosphatase (n-C14:0) | Phosphatidylglycerophosphate didodecanoyl + H2O => Phosphatidylglycerol didodecanoyl + Phosphate + H+ | cytosol | 3.1.3.27 | peg_568 | -
rxn09110: Phosphatidylglycerol synthase (n-C14:1) | CDP-1,2-ditetradec-7-enoylglycerol + Glycerol-3-phosphate <=> CMP + Phosphatidylglycerophosphate ditetradec-7-enoyl | cytosol | 2.7.8.5 | peg_1829 | -
rxn09103: phosphatidylglycerol phosphate phosphatase (n-C14:1) | H2O + Phosphatidylglycerophosphate ditetradec-7-enoyl => Phosphatidylglycerol ditetradec-7-enoyl + Phosphate + H+ | cytosol | 3.1.3.27 | peg_568 | -
rxn09139: Phospholipase A1 (phosphatidylglycerol, n-C14:1) (periplasm) | Phosphatidylglycerol ditetradec-7-enoyl + H2O <=> tetradecenoate + H+ + 2-Acyl-sn-glycero-3-phosphoglycerol tetradec-7-enoyl | cytosol | 3.1.1.32 | peg_1427 | -
rxn09125: Phospholipase A1 (phosphatidate, n-C14:1) (periplasm) | 1,2-ditetradec-7-enoyl-sn-glycerol 3-phosphate + H2O <=> 2-tetradec-7-enoyl-sn-glycerol 3-phosphate + tetradecenoate + H+ | cytosol | 3.1.1.32 | peg_1427 | -
rxn09132: Phospholipase A1 (phosphatidylethanolamine, n-C14:1) (periplasm) | phosphatidylethanolamine ditetradec-7-enoyl + H2O <=> tetradecenoate + H+ + 2-Acyl-sn-glycero-3-phosphoethanolamine tetradec-7-enoyl | cytosol | 3.1.1.32 | peg_1427 | -
rxn09146: Phospholipase A2 (phosphatidate, n-C14:1) (periplasm) | 1,2-ditetradec-7-enoyl-sn-glycerol 3-phosphate + H2O <=> 1-tetradec-7-enoyl-sn-glycerol 3-phosphate + tetradecenoate + H+ | cytosol | 3.1.1.4 | peg_1427 | -
rxn09153: Phospholipase A2 (phosphatidylethanolamine, n-C14:1) (periplasm) | phosphatidylethanolamine ditetradec-7-enoyl + H2O <=> tetradecenoate + H+ + 1-Acyl-sn-glycero-3-phosphoethanolamine tetradec-7-enoyl | cytosol | 3.1.1.4 | peg_1427 | -
rxn09160: Phospholipase A2 (phosphatidylglycerol, n-C14:1) (periplasm) | Phosphatidylglycerol ditetradec-7-enoyl + H2O <=> tetradecenoate + 1-Acyl-sn-glycero-3-phosphoglycerol tetradec-7-enoyl + H+ | cytosol | 3.1.1.4 | peg_1427 | -
rxn08085: 1-tetradec-7-enoyl-sn-glycerol 3-phosphate O-acyltransferase (n-C14:1) | 1-tetradec-7-enoyl-sn-glycerol 3-phosphate + Tetradecenoyl-ACP => ACP + 1,2-ditetradec-7-enoyl-sn-glycerol 3-phosphate | cytosol | 2.3.1.51 | peg_644 | -
rxn08296: diacylglycerol kinase (n-C14:1) | 1,2-Diacyl-sn-glycerol ditetradec-7-enoyl + ATP <=> ADP + 1,2-ditetradec-7-enoyl-sn-glycerol 3-phosphate | cytosol | 2.7.1.107 | peg_791 | -